One subsystem of 1009464.3 (emmamglass/Gardnerella_Pangenome), a genome-scale metabolic model of Gardnerella vaginalis HMP9231: 4 reactions and 5 genes.
The model file names no subsystems; reactions are grouped by the subsystem or pathway that their identifiers have in BiGG, VMH, KEGG or MetaCyc, so a group may be only a fragment of its pathway.
Identifiers like vei:Veis_0353 are KEGG genes, often of other species, which seem to stand in for this genome's matching genes.

1. Acylamide aminohydrolase, EC 3.5.1.4
   Benzamide + H2O => Benzoate + NH3  (cytosol)
   Genes: vei:Veis_0353 or lagg:B0E33_10030

2. nitrosobenzene:NADP+ oxidoreductase, EC 1.7.1.-
   Nitrobenzol + NADPH + H+ <=> Nitrosobenzene + H2O + NADP  (cytosol)
   Genes: ag:AAK26512

3. hydroxylaminobenzene:NADP+ oxidoreductase, EC 1.7.1.-
   NADPH + H+ + Nitrosobenzene <=> N-Hydroxyarylamine + NADP  (cytosol)
   Genes: ag:AAK26512

4. vanillin:NAD oxidoreductase, EC 1.2.1.67
   Vanillin + H2O + NAD <=> Vanillate + NADH + 2 H+  (cytosol)
   Genes: pstg:E8M01_18255 or phr:C6569_00880

Genes: vei:Veis_0353, lagg:B0E33_10030, ag:AAK26512, pstg:E8M01_18255, phr:C6569_00880

Subsystem: Aminobenzoate degradation